One subsystem of Path2Models BMID000000141351, a genome-scale metabolic model of Aspergillus niger (strain CBS 513.88 / FGSC A1513): 1 reaction and 4 genes.
The model assigns no subsystems; reactions are grouped by the KEGG pathway of their KEGG reaction, so a group may be only a fragment of its pathway. Arrows are two-way because the pipeline did not curate directions.

1. salicylate,NADH:oxygen oxidoreductase (1-hydroxylating, decarboxylating), EC 1.14.13.1
   2 H(+) + NADH(2-) + salicylate + dioxygen ⇌ CO(2) + catechol + H2O + NAD(+)  (intracellular)
   Genes: ANI_1_1034164 or ANI_1_1448144 or ANI_1_1832064 or ANI_1_1936104
   KEGG R00818

Subsystem: Naphthalene degradation